Exchange/demand reaction in Pseudomonas putida KT2440
Subsystem of manoli_sucrose (SBGlab/PROMICON), a genome-scale metabolic model of Pseudomonas putida KT2440. It holds 2 reactions.
The model file names no subsystems; reactions are grouped by the subsystem or pathway that their identifiers have in BiGG, VMH, KEGG or MetaCyc, so a group may be only a fragment of its pathway.

Boundary reactions, cytosol, leaves the system: 5 deoxyribose; S Adenosyl 4 methylthio 2 oxobutanoate.